Metabolic pathways - Staphylococcus kloosii (part 4 of 7)
KEGG pathway skl01100
Organism: Staphylococcus kloosii (Prokaryotes > Bacteria > Bacilli > Staphylococcus)
The steps and any description are KEGG's general ones. This genome's genes are matched to them by orthology.

C5 isoprenoid biosynthesis, mevalonate pathway (module M00095, partly present):
(3) (S)-3-Hydroxy-3-methylglutaryl-CoA <=> (R)-Mevalonate. Reaction R02082. No gene is listed for this step.
(4) (R)-Mevalonate <=> (R)-5-Phosphomevalonate. ATP + (R)-Mevalonate <=> ADP + (R)-5-Phosphomevalonate (R02245, EC 2.7.1.36). Catalysed by mevalonate kinase: mvk (C7J89_12495).
(5) (R)-5-Phosphomevalonate <=> (R)-5-Diphosphomevalonate. ATP + (R)-5-Phosphomevalonate <=> ADP + (R)-5-Diphosphomevalonate (R03245, EC 2.7.4.2). Catalysed by phosphomevalonate kinase: C7J89_12485.
(6) (R)-5-Diphosphomevalonate <=> Isopentenyl diphosphate. ATP + (R)-5-Diphosphomevalonate <=> ADP + Orthophosphate + Isopentenyl diphosphate + CO2 (R01121, EC 4.1.1.33). Catalysed by diphosphomevalonate decarboxylase: mvaD (C7J89_12490).
(7) Isopentenyl diphosphate <=> Dimethylallyl diphosphate (R01123, EC 5.3.3.2). Catalysed by isopentenyl-diphosphate Delta-isomerase: C7J89_04360.

Methylcitrate cycle (module M00982, partly present):
(1) Oxaloacetate + Propanoyl-CoA <=> 2-Methylcitrate. 2-Methylcitrate + CoA <=> Propanoyl-CoA + Oxaloacetate + H2O (R00931, EC 2.3.3.5). Catalysed by 2-methylcitrate synthase: C7J89_07450.
(2) 2-Methylcitrate <=> 2-Methyl-trans-aconitate. Reaction R11263. No gene is listed for this step.
(3) 2-Methyl-trans-aconitate <=> (Z)-But-2-ene-1,2,3-tricarboxylate. Reaction R11264. No gene is listed for this step.
(4) (Z)-But-2-ene-1,2,3-tricarboxylate <=> (2S,3R)-3-Hydroxybutane-1,2,3-tricarboxylate. (2S,3R)-3-Hydroxybutane-1,2,3-tricarboxylate <=> (Z)-But-2-ene-1,2,3-tricarboxylate + H2O (R04425, EC 4.2.1.99). Catalysed by aconitate hydratase A / 2-methylisocitrate dehydratase: acnA.
(5) (2S,3R)-3-Hydroxybutane-1,2,3-tricarboxylate <=> Succinate. Reaction R00409. No gene is listed for this step.
(6) Succinate <=> Fumarate. Reaction R02164 (C7J89_10025, C7J89_10020, C7J89_10030), as in step 8 of module M00009.
(7) Fumarate <=> (S)-Malate. Reaction R01082 (fumC), as in step 9 of module M00009.
(8) (S)-Malate <=> Oxaloacetate. Reaction R00342 (mdh), as in step 10 of module M00009. Alternatively: Reaction R00361 (mqo), as in step 10 of module M00009.

Semi-phosphorylative Entner-Doudoroff pathway, gluconate => glycerate-3P (module M00308, partly present):
(1) D-Gluconic acid <=> 2-Dehydro-3-deoxy-D-gluconate. Reaction R01538. No gene is listed for this step.
(2) 2-Dehydro-3-deoxy-D-gluconate <=> 2-Dehydro-3-deoxy-6-phospho-D-gluconate. ATP + 2-Dehydro-3-deoxy-D-gluconate <=> ADP + 2-Dehydro-3-deoxy-6-phospho-D-gluconate (R01541, EC 2.7.1.45). Catalysed by 2-dehydro-3-deoxygluconokinase: C7J89_12830.
(3) 2-Dehydro-3-deoxy-6-phospho-D-gluconate <=> D-Glyceraldehyde 3-phosphate + Pyruvate (R05605, EC 4.1.2.14). Catalysed by 2-dehydro-3-deoxyphosphogluconate aldolase / (4S)-4-hydroxy-2-oxoglutarate aldolase: C7J89_12835.
(4) D-Glyceraldehyde 3-phosphate <=> 3-Phospho-D-glyceroyl phosphate. Reaction R01061 (gap), as in step 6 of module M00001. Alternatively: Reaction R01063 (gap), as in step 6 of module M00001.
(5) 3-Phospho-D-glyceroyl phosphate <=> 3-Phospho-D-glycerate. Reaction R01512 (pgk), as in step 7 of module M00001.

Ornithine biosynthesis, glutamate => ornithine (module M00028, partly present):
(1) L-Glutamate <=> N-Acetyl-L-glutamate. Acetyl-CoA + L-Glutamate <=> CoA + N-Acetyl-L-glutamate (R00259, EC 2.3.1.1). Catalysed by glutamate N-acetyltransferase / amino-acid N-acetyltransferase: C7J89_03085.
(2) N-Acetyl-L-glutamate <=> N-Acetyl-L-glutamate 5-phosphate. ATP + N-Acetyl-L-glutamate <=> ADP + N-Acetyl-L-glutamate 5-phosphate (R02649, EC 2.7.2.8). Catalysed by acetylglutamate kinase: argB (C7J89_03090).
(3) N-Acetyl-L-glutamate 5-phosphate <=> N-Acetyl-L-glutamate 5-semialdehyde. N-Acetyl-L-glutamate 5-semialdehyde + Orthophosphate + NADP+ <=> N-Acetyl-L-glutamate 5-phosphate + NADPH + H+ (R03443, EC 1.2.1.38). Catalysed by N-acetyl-gamma-glutamyl-phosphate reductase: C7J89_03080.
(4) N-Acetyl-L-glutamate 5-semialdehyde <=> N-Acetylornithine. Reaction R02283. No gene is listed for this step.
(5) N-Acetylornithine <=> L-Ornithine. N-Acetylornithine + L-Glutamate <=> L-Ornithine + N-Acetyl-L-glutamate (R02282, EC 2.3.1.35). Catalysed by glutamate N-acetyltransferase / amino-acid N-acetyltransferase: C7J89_03085.

Glucuronate degradation, glucuronate => pyruvate + glyceraldehyde-3P (module M00061, partly present):
(1) D-Glucuronate <=> D-Fructuronate (R01482, EC 5.3.1.12). Catalysed by glucuronate isomerase: C7J89_12825.
(2) D-Fructuronate <=> D-Mannonate. Reaction R02454. No gene is listed for this step.
(3) D-Mannonate <=> 2-Dehydro-3-deoxy-D-gluconate. D-Mannonate <=> 2-Dehydro-3-deoxy-D-gluconate + H2O (R05606, EC 4.2.1.8). Catalysed by mannonate dehydratase: C7J89_12820.
(4) 2-Dehydro-3-deoxy-D-gluconate <=> 2-Dehydro-3-deoxy-6-phospho-D-gluconate. Reaction R01541 (C7J89_12830), as in step 2 of module M00308.
(5) 2-Dehydro-3-deoxy-6-phospho-D-gluconate <=> Pyruvate + D-Glyceraldehyde 3-phosphate. Reaction R05605 (C7J89_12835), as in step 3 of module M00308.

Cysteine biosynthesis, methionine => cysteine (module M00609, partly present):
(1) L-Methionine <=> S-Adenosyl-L-methionine. Orthophosphate + Diphosphate + S-Adenosyl-L-methionine <=> ATP + L-Methionine + H2O (R00177, EC 2.5.1.6). Catalysed by S-adenosylmethionine synthetase: C7J89_07000.
(2) S-Adenosyl-L-methionine <=> S-Adenosyl-L-homocysteine. Reaction R10404. No gene is listed for this step.
(3) S-Adenosyl-L-homocysteine <=> S-Ribosyl-L-homocysteine. S-Adenosyl-L-homocysteine + H2O <=> S-Ribosyl-L-homocysteine + Adenine (R00194, EC 3.2.2.9). Catalysed by adenosylhomocysteine nucleosidase: C7J89_07885.
(4) S-Ribosyl-L-homocysteine <=> L-Homocysteine. S-Ribosyl-L-homocysteine <=> (S)-4,5-Dihydroxypentane-2,3-dione + L-Homocysteine (R01291, EC 4.4.1.21). Catalysed by S-ribosylhomocysteine lyase: C7J89_05300.
(5) L-Homocysteine <=> L-Cystathionine. Reaction R10305. No gene is listed for this step.
(6) L-Cystathionine <=> L-Cysteine. L-Cystathionine + H2O <=> L-Cysteine + Ammonia + 2-Oxobutanoate (R01001, EC 4.4.1.1). Catalysed by cystathionine gamma-lyase / homocysteine desulfhydrase: C7J89_03245.

Adenine ribonucleotide degradation, AMP => Urate (module M00958, partly present):
(1) AMP <=> IMP. Reaction R00181. No gene is listed for this step.
(2) IMP <=> Inosine. IMP + H2O <=> Inosine + Orthophosphate (R01126, EC 3.1.3.5). Catalysed by 5'-nucleotidase / UDP-sugar diphosphatase: C7J89_02655.
(3) From the substrate of step 1: AMP <=> Adenosine. AMP + H2O <=> Adenosine + Orthophosphate (R00183, EC 3.1.3.5). Catalysed by 5'-nucleotidase / UDP-sugar diphosphatase: C7J89_02655.
(4) Adenosine <=> Inosine. Adenosine + H2O <=> Inosine + Ammonia (R01560, EC 3.5.4.4). Catalysed by adenosine deaminase: add (C7J89_12855); purine-nucleoside/S-methyl-5'-thioadenosine phosphorylase / adenosine deaminase: pgeF (C7J89_09900).
(5) Inosine <=> Hypoxanthine. Inosine + Orthophosphate <=> Hypoxanthine + alpha-D-Ribose 1-phosphate (R01863, EC 2.4.2.1). Catalysed by purine-nucleoside phosphorylase: deoD (C7J89_05275); purine-nucleoside/S-methyl-5'-thioadenosine phosphorylase / adenosine deaminase: pgeF.
(6) Hypoxanthine <=> Xanthine. Reaction R01768 or R01769. No gene is listed for this step.
(7) Xanthine <=> Urate. Reaction R02103 or R02107. No gene is listed for this step.

Staphyloxanthin biosynthesis, bacteria, farnesyl-PP => staphyloxanthin (module M01038, partly present):
(1) trans,trans-Farnesyl diphosphate <=> Presqualene diphosphate. 2 trans,trans-Farnesyl diphosphate <=> Diphosphate + Presqualene diphosphate (R00702, EC 2.5.1.21). Catalysed by farnesyl-diphosphate farnesyltransferase: C7J89_00860.
(2) Presqualene diphosphate <=> 4,4'-Diapophytoene. Reaction R09793. No gene is listed for this step.
(3) 4,4'-Diapophytoene <=> 4,4'-Diaponeurosporene. 4,4'-Diapophytoene + 3 FAD <=> 4,4'-Diaponeurosporene + 3 FADH2 (R07653, EC 1.3.8.2). Catalysed by 4,4'-diapophytoene desaturase: C7J89_02360.
(4) 4,4'-Diaponeurosporene <=> 4,4'-Diaponeurosporen-4-al. 4,4'-Diaponeurosporene + 2 Reduced acceptor + 2 Oxygen <=> 4,4'-Diaponeurosporen-4-al + 2 Acceptor + 3 H2O (R09727, EC 1.14.99.44). Catalysed by diapolycopene oxygenase: C7J89_02350.
(5) 4,4'-Diaponeurosporen-4-al <=> 4,4'-Diaponeurosporenic acid. 4,4'-Diaponeurosporen-4-al + Reduced acceptor + Oxygen <=> 4,4'-Diaponeurosporenic acid + Acceptor + H2O (R09728, EC 1.2.99.-). Catalysed by 4,4'-diapolycopenoate synthase / 4,4'-diaponeurosporenal dehydrogenase: C7J89_05895; diapolycopene oxygenase: C7J89_02350.
(6) 4,4'-Diaponeurosporenic acid <=> Glucosyl-4,4'-diaponeurosporenoate (R07655, EC 2.4.1.-). Catalysed by 4,4'-diaponeurosporenoate glycosyltransferase: C7J89_02355.
(7) Glucosyl-4,4'-diaponeurosporenoate <=> Staphyloxanthin (R07656, EC 2.3.1.-). Catalysed by glycosyl-4,4'-diaponeurosporenoate acyltransferase: C7J89_02345.

Phenylalanine biosynthesis, chorismate => phenylpyruvate => phenylalanine (module M00024, partly present):
(1) Chorismate <=> Prephenate (R01715, EC 5.4.99.5). Catalysed by chorismate mutase: C7J89_07680; 3-deoxy-7-phosphoheptulonate synthase / chorismate mutase: C7J89_07230.
(2) Prephenate <=> Phenylpyruvate. Prephenate <=> Phenylpyruvate + H2O + CO2 (R01373, EC 4.2.1.51). Catalysed by prephenate dehydratase: C7J89_05915.
(3) Phenylpyruvate <=> L-Phenylalanine. L-Phenylalanine + 2-Oxoglutarate <=> Phenylpyruvate + L-Glutamate (R00694, EC 2.6.1.9). Catalysed by histidinol-phosphate aminotransferase: C7J89_03860, hisC.

Tyrosine biosynthesis, chorismate => HPP => tyrosine (module M00025, partly present):
(1) Chorismate <=> Prephenate. Reaction R01715 (C7J89_07680, C7J89_07230), as in step 1 of module M00024.
(2) Prephenate <=> 3-(4-Hydroxyphenyl)pyruvate. Prephenate + NAD+ <=> 3-(4-Hydroxyphenyl)pyruvate + CO2 + NADH + H+ (R01728, EC 1.3.1.12). Catalysed by prephenate dehydrogenase: C7J89_08985.
(3) 3-(4-Hydroxyphenyl)pyruvate <=> L-Tyrosine. L-Tyrosine + 2-Oxoglutarate <=> 3-(4-Hydroxyphenyl)pyruvate + L-Glutamate (R00734, EC 2.6.1.9). Catalysed by histidinol-phosphate aminotransferase: C7J89_03860, hisC.

GABA (gamma-Aminobutyrate) shunt (module M00027, partly present):
(1) L-Glutamate <=> 4-Aminobutanoate. Reaction R00261. No gene is listed for this step.
(2) 4-Aminobutanoate <=> Succinate semialdehyde. 4-Aminobutanoate + 2-Oxoglutarate <=> Succinate semialdehyde + L-Glutamate (R01648, EC 2.6.1.19). Catalysed by 4-aminobutyrate aminotransferase / (S)-3-amino-2-methylpropionate transaminase / 5-aminovalerate transaminase: C7J89_02970.
(3) Succinate semialdehyde <=> Succinate. Succinate semialdehyde + NAD+ + H2O <=> Succinate + NADH + H+ (R00713, EC 1.2.1.16). Catalysed by succinate-semialdehyde dehydrogenase / glutarate-semialdehyde dehydrogenase: C7J89_02825, C7J89_02975. Alternatively: Succinate semialdehyde + NADP+ + H2O <=> Succinate + NADPH + H+ (R00714, EC 1.2.1.16, 1.2.1.79). Catalysed by succinate-semialdehyde dehydrogenase / glutarate-semialdehyde dehydrogenase: C7J89_02825, C7J89_02975.

Isoleucine biosynthesis, pyruvate => 2-oxobutanoate (module M00535, partly present):
(1) Pyruvate <=> (R)-2-Methylmalate. Reaction R07399. No gene is listed for this step.
(2) (R)-2-Methylmalate <=> 2-Methylmaleate. (R)-2-Methylmalate <=> 2-Methylmaleate + H2O (R03896, EC 4.2.1.35). Catalysed by 3-isopropylmalate/(R)-2-methylmalate dehydratase large subunit: leuC; 3-isopropylmalate/(R)-2-methylmalate dehydratase small subunit: leuD.
(3) 2-Methylmaleate <=> D-erythro-3-Methylmalate. 2-Methylmaleate + H2O <=> D-erythro-3-Methylmalate (R03898, EC 4.2.1.35). Catalysed by 3-isopropylmalate/(R)-2-methylmalate dehydratase large subunit: leuC; 3-isopropylmalate/(R)-2-methylmalate dehydratase small subunit: leuD.
(4) D-erythro-3-Methylmalate <=> 2-Oxobutanoate. 2-Oxobutanoate + CO2 + NADH + H+ <=> D-erythro-3-Methylmalate + NAD+ (R00994, EC 1.1.1.85). Catalysed by 3-isopropylmalate dehydrogenase: leuB.

Acylglycerol degradation (module M00098, partly present):
(1) Triacylglycerol <=> 1,2-Diacyl-sn-glycerol. Triacylglycerol + H2O <=> 1,2-Diacyl-sn-glycerol + Fatty acid (R02250, EC 3.1.1.3). Catalysed by triacylglycerol lipase: C7J89_00385.
(2) 1,2-Diacyl-sn-glycerol <=> 1-Acylglycerol. 1,2-Diacyl-sn-glycerol + H2O <=> 1-Acylglycerol + Fatty acid (R02687, EC 3.1.1.3). Catalysed by triacylglycerol lipase: C7J89_00385.
(3) 1-Acylglycerol <=> Glycerol. Reaction R01351. No gene is listed for this step.

Guanine ribonucleotide degradation, GMP => Urate (module M00959, partly present):
(1) GMP <=> Guanosine. GMP + H2O <=> Guanosine + Orthophosphate (R01227, EC 3.1.3.5). Catalysed by 5'-nucleotidase / UDP-sugar diphosphatase: C7J89_02655.
(2) Guanosine <=> Guanine. Guanosine + Orthophosphate <=> Guanine + alpha-D-Ribose 1-phosphate (R02147, EC 2.4.2.1). Catalysed by purine-nucleoside phosphorylase: deoD; purine-nucleoside/S-methyl-5'-thioadenosine phosphorylase / adenosine deaminase: pgeF.
(3) Guanine <=> Xanthine. Reaction R01676. No gene is listed for this step.
(4) Xanthine <=> Urate. Reaction R02103 or R02107. No gene is listed for this step.

UDP-GalNAcA biosynthesis, UDP-GlcNAc => UDP-GalNAcA (module M01036, partly present):
(1) UDP-N-acetyl-alpha-D-glucosamine <=> UDP-N-acetyl-2-amino-2-deoxy-D-glucuronate. UDP-N-acetyl-alpha-D-glucosamine + 2 NAD+ + H2O <=> UDP-N-acetyl-2-amino-2-deoxy-D-glucuronate + 2 NADH + 2 H+ (R00421, EC 1.1.1.136). Catalysed by UDP-N-acetyl-D-glucosamine/UDP-N-acetyl-D-galactosamine dehydrogenase: C7J89_06940.
(2) UDP-N-acetyl-2-amino-2-deoxy-D-glucuronate <=> UDP-N-acetyl-D-galactosaminuronic acid. Reaction R08706. No gene is listed for this step.
(3) From the substrate of step 1: UDP-N-acetyl-alpha-D-glucosamine <=> UDP-N-acetyl-D-galactosamine. Reaction R00418. No gene is listed for this step.
(4) UDP-N-acetyl-D-galactosamine <=> UDP-N-acetyl-D-galactosaminuronic acid. UDP-N-acetyl-D-galactosamine + 2 NAD+ + H2O <=> UDP-N-acetyl-D-galactosaminuronic acid + 2 NADH + 2 H+ (R06894, EC 1.1.1.-). Catalysed by UDP-N-acetyl-D-glucosamine/UDP-N-acetyl-D-galactosamine dehydrogenase: C7J89_06940.

Further reactions:
* (S)-3-Hydroxyhexadecanoyl-CoA <=> 3-Oxopalmitoyl-CoA. (S)-3-Hydroxyhexadecanoyl-CoA + NAD+ <=> 3-Oxopalmitoyl-CoA + NADH + H+ (R04737, EC 1.1.1.35). Catalysed by 3-hydroxyacyl-CoA dehydrogenase: C7J89_02680.
* 3-Oxopalmitoyl-CoA <=> Tetradecanoyl-CoA + Acetyl-CoA. Tetradecanoyl-CoA + Acetyl-CoA <=> CoA + 3-Oxopalmitoyl-CoA (R03991, EC 2.3.1.16). Catalysed by acetyl-CoA acyltransferase: C7J89_02675.
* (S)-3-Hydroxytetradecanoyl-CoA <=> 3-Oxotetradecanoyl-CoA. (S)-3-Hydroxytetradecanoyl-CoA + NAD+ <=> 3-Oxotetradecanoyl-CoA + NADH (R04739, EC 1.1.1.35). Catalysed by 3-hydroxyacyl-CoA dehydrogenase: C7J89_02680.
* 3-Oxotetradecanoyl-CoA <=> Lauroyl-CoA + Acetyl-CoA. Lauroyl-CoA + Acetyl-CoA <=> CoA + 3-Oxotetradecanoyl-CoA (R03858, EC 2.3.1.16). Catalysed by acetyl-CoA acyltransferase: C7J89_02675.
* (S)-3-Hydroxydodecanoyl-CoA <=> 3-Oxododecanoyl-CoA. (S)-3-Hydroxydodecanoyl-CoA + NAD+ <=> 3-Oxododecanoyl-CoA + NADH + H+ (R04741, EC 1.1.1.35). Catalysed by 3-hydroxyacyl-CoA dehydrogenase: C7J89_02680.
* 3-Oxododecanoyl-CoA <=> Decanoyl-CoA + Acetyl-CoA. Decanoyl-CoA + Acetyl-CoA <=> CoA + 3-Oxododecanoyl-CoA (R04742, EC 2.3.1.16). Catalysed by acetyl-CoA acyltransferase: C7J89_02675.
* (S)-Hydroxydecanoyl-CoA <=> 3-Oxodecanoyl-CoA. (S)-Hydroxydecanoyl-CoA + NAD+ <=> 3-Oxodecanoyl-CoA + NADH + H+ (R04743, EC 1.1.1.35). Catalysed by 3-hydroxyacyl-CoA dehydrogenase: C7J89_02680.
* 3-Oxodecanoyl-CoA <=> Octanoyl-CoA + Acetyl-CoA. Octanoyl-CoA + Acetyl-CoA <=> CoA + 3-Oxodecanoyl-CoA (R03778, EC 2.3.1.16). Catalysed by acetyl-CoA acyltransferase: C7J89_02675.
* (S)-3-Hydroxyoctanoyl-CoA <=> 3-Oxooctanoyl-CoA. (S)-3-Hydroxyoctanoyl-CoA + NAD+ <=> 3-Oxooctanoyl-CoA + NADH + H+ (R04745, EC 1.1.1.35). Catalysed by 3-hydroxyacyl-CoA dehydrogenase: C7J89_02680.
* 3-Oxooctanoyl-CoA <=> Hexanoyl-CoA + Acetyl-CoA. Hexanoyl-CoA + Acetyl-CoA <=> CoA + 3-Oxooctanoyl-CoA (R04747, EC 2.3.1.16). Catalysed by acetyl-CoA acyltransferase: C7J89_02675.
* (S)-Hydroxyhexanoyl-CoA <=> 3-Oxohexanoyl-CoA. (S)-Hydroxyhexanoyl-CoA + NAD+ <=> 3-Oxohexanoyl-CoA + NADH + H+ (R04748, EC 1.1.1.35). Catalysed by 3-hydroxyacyl-CoA dehydrogenase: C7J89_02680.
* 3-Oxohexanoyl-CoA <=> Butanoyl-CoA + Acetyl-CoA. Acetyl-CoA + Butanoyl-CoA <=> CoA + 3-Oxohexanoyl-CoA (R01177, EC 2.3.1.16, 2.3.1.9). Catalysed by acetyl-CoA C-acetyltransferase: C7J89_03500, C7J89_12590; acetyl-CoA acyltransferase: C7J89_02675.
* (S)-3-Hydroxybutanoyl-CoA <=> Acetoacetyl-CoA. (S)-3-Hydroxybutanoyl-CoA + NAD+ <=> Acetoacetyl-CoA + NADH + H+ (R01975, EC 1.1.1.35). Catalysed by 3-hydroxyacyl-CoA dehydrogenase: C7J89_02680.
* Propenoyl-CoA <=> Propanoyl-CoA. Propanoyl-CoA + NADP+ <=> Propenoyl-CoA + NADPH + H+ (R00919, EC 1.3.1.-). Catalysed by acrylyl-CoA reductase (NADPH): C7J89_04245.
* Presqualene diphosphate <=> Squalene. Presqualene diphosphate + NADPH + H+ <=> Diphosphate + Squalene + NADP+ (R02872, EC 2.5.1.21). Catalysed by farnesyl-diphosphate farnesyltransferase: C7J89_00860.
* Catechol <=> 2-Hydroxymuconate semialdehyde. Catechol + Oxygen <=> 2-Hydroxymuconate semialdehyde (R00816, EC 1.13.11.2). Catalysed by catechol 2,3-dioxygenase: C7J89_03680.
* 2-Hydroxymuconate <=> gamma-Oxalocrotonate (R03966, EC 5.3.2.6). Catalysed by 4-oxalocrotonate tautomerase: C7J89_09005.
* 4-Methylcatechol <=> 2-Hydroxy-5-methyl-cis,cis-muconic semialdehyde. 4-Methylcatechol + Oxygen <=> 2-Hydroxy-5-methyl-cis,cis-muconic semialdehyde (R05295, EC 1.13.11.2). Catalysed by catechol 2,3-dioxygenase: C7J89_03680.
* 2-Hydroxy-5-methyl-cis,cis-muconate <=> 2-Oxo-5-methyl-cis-muconate (R05389, EC 5.3.2.6). Catalysed by 4-oxalocrotonate tautomerase: C7J89_09005.
* 3-Oxo-OPC8-CoA <=> OPC6-CoA. OPC6-CoA + Acetyl-CoA <=> CoA + 3-Oxo-OPC8-CoA (R07891, EC 2.3.1.16). Catalysed by acetyl-CoA acyltransferase: C7J89_02675.
* 3-Oxo-OPC6-CoA <=> OPC4-CoA. OPC4-CoA + Acetyl-CoA <=> CoA + 3-Oxo-OPC6-CoA (R07895, EC 2.3.1.16). Catalysed by acetyl-CoA acyltransferase: C7J89_02675.
* 3-Oxo-OPC4-CoA <=> (+)-7-Isojasmonic acid CoA. (+)-7-Isojasmonic acid CoA + Acetyl-CoA <=> CoA + 3-Oxo-OPC4-CoA (R07899, EC 2.3.1.16). Catalysed by acetyl-CoA acyltransferase: C7J89_02675.
* 2-Oxoglutarate <=> L-Glutamate. L-Glutamate + NADP+ + H2O <=> 2-Oxoglutarate + Ammonia + NADPH + H+ (R00248, EC 1.4.1.13). Catalysed by glutamate synthase (NADPH) large chain: C7J89_00320; glutamate synthase (NADPH) small chain: C7J89_00315.
* D-Erythrose 4-phosphate + Glycerone phosphate <=> Sedoheptulose 1,7-bisphosphate. Sedoheptulose 1,7-bisphosphate <=> Glycerone phosphate + D-Erythrose 4-phosphate (R01829, EC 4.1.2.13). Catalysed by fructose-bisphosphate aldolase, class I: C7J89_02980; fructose-bisphosphate aldolase, class II: fba.
* 5'-Methylthioadenosine <=> 5-Methylthio-D-ribose. 5'-Methylthioadenosine + H2O <=> Adenine + 5-Methylthio-D-ribose (R01401, EC 3.2.2.9). Catalysed by adenosylhomocysteine nucleosidase: C7J89_07885.
* 5'-Methylthioadenosine <=> S-Methyl-5-thio-D-ribose 1-phosphate. 5'-Methylthioadenosine + Orthophosphate <=> Adenine + S-Methyl-5-thio-D-ribose 1-phosphate (R01402, EC 2.4.2.28). Catalysed by purine-nucleoside/S-methyl-5'-thioadenosine phosphorylase / adenosine deaminase: pgeF.
* CTP + D-Ribitol 5-phosphate <=> CDP-ribitol. CTP + D-Ribitol 5-phosphate <=> Diphosphate + CDP-ribitol (R02921, EC 2.7.7.40). Catalysed by D-ribitol-5-phosphate cytidylyltransferase: C7J89_03585.
* 5-Aminopentanoate <=> 5-Oxopentanoate. 5-Aminopentanoate + 2-Oxoglutarate <=> 5-Oxopentanoate + L-Glutamate (R02274, EC 2.6.1.48). Catalysed by 4-aminobutyrate aminotransferase / (S)-3-amino-2-methylpropionate transaminase / 5-aminovalerate transaminase: C7J89_02970.
* 5-Oxopentanoate <=> Glutarate. 5-Oxopentanoate + NAD+ + H2O <=> Glutarate + NADH + H+ (R02401, EC 1.2.1.20). Catalysed by succinate-semialdehyde dehydrogenase / glutarate-semialdehyde dehydrogenase: C7J89_02825, C7J89_02975.
* Glutaryl-CoA <=> Crotonoyl-CoA. Glutaryl-CoA + Electron-transferring flavoprotein <=> Crotonoyl-CoA + Reduced electron-transferring flavoprotein + CO2 (R02488, EC 1.3.8.6). Catalysed by glutaryl-CoA dehydrogenase: C7J89_02685.
* Hydroxypyruvate <=> D-Glycerate. D-Glycerate + NAD+ <=> Hydroxypyruvate + NADH + H+ (R01388, EC 1.1.1.26). Catalysed by glyoxylate reductase: C7J89_11300.
* D-Glycerate <=> 2-Phospho-D-glycerate. D-Glycerate + ATP <=> 2-Phospho-D-glycerate + ADP (R08572, EC 2.7.1.165). Catalysed by glycerate 2-kinase: C7J89_04015, C7J89_11790.
* 2-Phosphoglycolate <=> Glycolate. 2-Phosphoglycolate + H2O <=> Glycolate + Orthophosphate (R01334, EC 3.1.3.18). Catalysed by phosphoglycolate phosphatase: C7J89_12665.
* Uridine <=> alpha-D-Ribose 1-phosphate. Uridine + Orthophosphate <=> Uracil + alpha-D-Ribose 1-phosphate (R01876, EC 2.4.2.2). Catalysed by pyrimidine-nucleoside phosphorylase: deoA (C7J89_05285).
* 2-Methoxy-6-all-trans-polyprenyl-1,4-benzoquinol <=> 5-Methoxy-2-methyl-3-(all-trans-polyprenyl)benzene-1,4-diol. S-Adenosyl-L-methionine + 2-Methoxy-6-all-trans-polyprenyl-1,4-benzoquinol <=> S-Adenosyl-L-homocysteine + 5-Methoxy-2-methyl-3-(all-trans-polyprenyl)benzene-1,4-diol (R09737, EC 2.1.1.201). Catalysed by demethylmenaquinone methyltransferase / 2-methoxy-6-polyprenyl-1,4-benzoquinol methylase: C7J89_08475.
* beta-D-Glucuronoside <=> D-Glucuronate. H2O + beta-D-Glucuronoside <=> D-Glucuronate + Alcohol (R01478, EC 3.2.1.31). Catalysed by beta-glucuronidase: C7J89_03820.
* Xylitol <=> D-Xylulose. Xylitol + NAD+ <=> D-Xylulose + NADH + H+ (R01896, EC 1.1.1.14). Catalysed by L-iditol 2-dehydrogenase: C7J89_01610.
* D-Xylulose <=> D-Xylulose 5-phosphate. ATP + D-Xylulose <=> ADP + D-Xylulose 5-phosphate (R01639, EC 2.7.1.17). Catalysed by xylulokinase: xylB (C7J89_03100).
* N-Succinyl-LL-2,6-diaminoheptanedioate <=> LL-2,6-Diaminoheptanedioate. N-Succinyl-LL-2,6-diaminoheptanedioate + H2O <=> Succinate + LL-2,6-Diaminoheptanedioate (R02734, EC 3.5.1.18). Catalysed by succinyl-diaminopimelate desuccinylase: C7J89_01345, C7J89_02830, C7J89_03095, C7J89_03570, C7J89_07160.
* (GlcA)2 (GlcNAc)1 (S)1 <=> (GlcA)1 (GlcNAc)1 (S)1. G13040 + H2O <=> G09660 + D-Glucuronate (R07818, EC 3.2.1.31). Catalysed by beta-glucuronidase: C7J89_03820.
* 3-Oxoadipyl-CoA <=> Succinyl-CoA. Succinyl-CoA + Acetyl-CoA <=> CoA + 3-Oxoadipyl-CoA (R00829, EC 2.3.1.16). Catalysed by acetyl-CoA acyltransferase: C7J89_02675.
* Nicotinate D-ribonucleotide <=> Deamino-NAD+. ATP + Nicotinate D-ribonucleotide <=> Diphosphate + Deamino-NAD+ (R03005, EC 2.7.7.18). Catalysed by nicotinate-nucleotide adenylyltransferase: C7J89_07910.
* Deamino-NAD+ <=> NAD+. ATP + Deamino-NAD+ + Ammonia <=> AMP + Diphosphate + NAD+ (R00189, EC 6.3.1.5). Catalysed by NAD+ synthase: C7J89_05930.
* L-Leucine <=> 4-Methyl-2-oxopentanoate. L-Leucine + 2-Oxoglutarate <=> 4-Methyl-2-oxopentanoate + L-Glutamate (R01090, EC 2.6.1.42). Catalysed by branched-chain amino acid aminotransferase: C7J89_12670.
* 4-Methyl-2-oxopentanoate + Thiamin diphosphate <=> 3-Methyl-1-hydroxybutyl-ThPP + CO2 (R07601, EC 1.2.4.4). Catalysed by 2-oxoisovalerate dehydrogenase E1 component subunit alpha: C7J89_08290; 2-oxoisovalerate dehydrogenase E1 component subunit beta: C7J89_08295.
* 3-Methyl-1-hydroxybutyl-ThPP + Enzyme N6-(lipoyl)lysine <=> [Dihydrolipoyllysine-residue (2-methylpropanoyl)transferase] S-(3-methylbutanoyl)dihydrolipoyllysine + Thiamin diphosphate (R07602, EC 1.2.4.4). Catalysed by 2-oxoisovalerate dehydrogenase E1 component subunit alpha: C7J89_08290; 2-oxoisovalerate dehydrogenase E1 component subunit beta: C7J89_08295.
* [Dihydrolipoyllysine-residue (2-methylpropanoyl)transferase] S-(3-methylbutanoyl)dihydrolipoyllysine <=> 3-Methylbutanoyl-CoA + Enzyme N6-(dihydrolipoyl)lysine. 3-Methylbutanoyl-CoA + Enzyme N6-(dihydrolipoyl)lysine <=> CoA + [Dihydrolipoyllysine-residue (2-methylpropanoyl)transferase] S-(3-methylbutanoyl)dihydrolipoyllysine (R04097, EC 2.3.1.168). Catalysed by 2-oxoisovalerate dehydrogenase E2 component (dihydrolipoyl transacylase): C7J89_08300.
* D-Fructose 6-phosphate <=> D-Mannose 6-phosphate. D-Mannose 6-phosphate <=> D-Fructose 6-phosphate (R00772, EC 5.3.1.8). Catalysed by mannose-6-phosphate isomerase: manA (C7J89_03220), C7J89_05245.
* 4-(Cytidine 5'-diphospho)-2-C-methyl-D-erythritol <=> 2-Phospho-4-(cytidine 5'-diphospho)-2-C-methyl-D-erythritol. 4-(Cytidine 5'-diphospho)-2-C-methyl-D-erythritol + ATP <=> 2-Phospho-4-(cytidine 5'-diphospho)-2-C-methyl-D-erythritol + ADP (R05634, EC 2.7.1.148). Catalysed by 4-diphosphocytidyl-2-C-methyl-D-erythritol kinase: C7J89_00180.
* Anthraniloyl-CoA <=> 2-Methylquinolin-4-ol. Anthraniloyl-CoA + 2 Malonyl-CoA <=> 2-Methylquinolin-4-ol + 3 CO2 + 3 CoA (R12049, EC 2.3.1.-). Catalysed by acyl carrier protein: C7J89_09660.
* Indoleglycerol phosphate <=> Indole. Indoleglycerol phosphate <=> Indole + D-Glyceraldehyde 3-phosphate (R02340, EC 4.2.1.20). Catalysed by tryptophan synthase alpha chain: C7J89_08945; tryptophan synthase beta chain: trpB.
* Acetate <=> Acetyl-CoA. ATP + Acetate + CoA <=> AMP + Diphosphate + Acetyl-CoA (R00235, EC 6.2.1.1). Catalysed by acetyl-CoA synthetase: C7J89_00675, C7J89_07250.
* 5,10-Methylenetetrahydrofolate <=> 5-Methyltetrahydrofolate. 5-Methyltetrahydrofolate + NAD+ <=> 5,10-Methylenetetrahydrofolate + NADH + H+ (R07168, EC 1.5.1.54). Catalysed by methionine synthase / methylenetetrahydrofolate reductase (NADH): C7J89_01245.
* Thiamin monophosphate <=> Thiamine. Thiamin monophosphate + H2O <=> Thiamine + Orthophosphate (R02135, EC 3.1.3.100). Catalysed by ribosome biogenesis GTPase / thiamine phosphate phosphatase: rsgA (C7J89_09730).
* Thiamine <=> Thiamin diphosphate. ATP + Thiamine <=> AMP + Thiamin diphosphate (R00619, EC 2.7.6.2). Catalysed by thiamine pyrophosphokinase: C7J89_09720.
* UDP-N-acetyl-alpha-D-glucosamine <=> UDP-2-acetamido-4-dehydro-2,6-dideoxyglucose. UDP-N-acetyl-alpha-D-glucosamine <=> UDP-2-acetamido-4-dehydro-2,6-dideoxyglucose + H2O (R10266, EC 4.2.1.135). Catalysed by UDP-N-acetylglucosamine 4,6-dehydratase: C7J89_06915.
* 2-trans,6-trans-Farnesal <=> Farnesoic acid. 2-trans,6-trans-Farnesal + NAD+ + H2O <=> Farnesoic acid + NADH + H+ (R08146, EC 1.2.1.3). Catalysed by aldehyde dehydrogenase (NAD+): C7J89_02190, C7J89_05365.
* Dethiobiotin <=> Biotin. Dethiobiotin + Sulfur donor + 2 S-Adenosyl-L-methionine + 2 e- + 2 H+ <=> Biotin + 2 L-Methionine + 2 5'-Deoxyadenosine (R01078, EC 2.8.1.6). Catalysed by biotin synthase: C7J89_03150.
* L-Threonine <=> 2-Oxobutanoate. L-Threonine <=> 2-Oxobutanoate + Ammonia (R00996, EC 4.3.1.19). Catalysed by threonine dehydratase: C7J89_05660.
* 7,8-Dihydroneopterin 3'-triphosphate <=> 6-Pyruvoyltetrahydropterin. 7,8-Dihydroneopterin 3'-triphosphate <=> 6-Pyruvoyltetrahydropterin + Triphosphate (R04286, EC 4.2.3.12). Catalysed by 6-pyruvoyltetrahydropterin/6-carboxytetrahydropterin synthase: C7J89_03385, queD.
* Ammonia <=> L-Glutamine. ATP + L-Glutamate + Ammonia <=> ADP + Orthophosphate + L-Glutamine (R00253, EC 6.3.1.2). Catalysed by glutamine synthetase: C7J89_02820, glnA (C7J89_09240).
* (2R)-3-Sulfolactate <=> 3-Sulfopyruvate. (2R)-3-Sulfolactate + NAD+ <=> 3-Sulfopyruvate + NADH + H+ (R07136, EC 1.1.1.37). Catalysed by malate dehydrogenase: mdh.
* L-Arginine <=> L-Ornithine + Urea. L-Arginine + H2O <=> L-Ornithine + Urea (R00551, EC 3.5.3.1). Catalysed by arginase: rocF (C7J89_05160).
* 3-Oxopropanoate <=> Acetyl-CoA. 3-Oxopropanoate + CoA + NAD+ <=> Acetyl-CoA + CO2 + NADH + H+ (R00705, EC 1.2.1.18, 1.2.1.27). Catalysed by malonate-semialdehyde dehydrogenase (acetylating) / methylmalonate-semialdehyde dehydrogenase: mmsA (C7J89_01160).
* 3-Oxopropanoate <=> Acetyl-CoA. 3-Oxopropanoate + CoA + NADP+ <=> Acetyl-CoA + CO2 + NADPH + H+ (R00706, EC 1.2.1.18). Catalysed by malonate-semialdehyde dehydrogenase (acetylating) / methylmalonate-semialdehyde dehydrogenase: mmsA.
* O-Phospho-L-homoserine <=> L-Threonine. O-Phospho-L-homoserine + H2O <=> L-Threonine + Orthophosphate (R01466, EC 4.2.3.1). Catalysed by threonine synthase: C7J89_09175.
* D-Galacturonate <=> D-Tagaturonate (R01983, EC 5.3.1.12). Catalysed by glucuronate isomerase: C7J89_12825.
* Acetoacetate <=> (R)-3-Hydroxybutanoate. (R)-3-Hydroxybutanoate + NAD+ <=> Acetoacetate + NADH + H+ (R01361, EC 1.1.1.30). Catalysed by 3-hydroxybutyrate dehydrogenase: C7J89_00475, C7J89_01955.
* L-Serine <=> Pyruvate. L-Serine <=> Pyruvate + Ammonia (R00220, EC 4.3.1.17, 4.3.1.19). Catalysed by L-serine dehydratase: sdaAA (C7J89_09695), sdaAB (C7J89_09700); threonine dehydratase: C7J89_05660.
* 3-Aminopropanal <=> beta-Alanine. 3-Aminopropanal + NAD+ + H2O <=> beta-Alanine + NADH + H+ (R00904, EC 1.2.1.3). Catalysed by aldehyde dehydrogenase (NAD+): C7J89_02190, C7J89_05365.
